MetaCyc:glycolysis II (from fructose 6-phosphate) in an organism or community that the file does not name
Subsystem of Model Exported from COBRA Toolbox (emilpaulitz/PCM), a genome-scale metabolic model of an organism or community that the file does not name. It holds 28 reactions and 17 genes.

reaction | equation | compartment | EC | gene rule | PMID
Pyr kinase | Adenosine 5-diphosphate + Phosphoenolpyruvate + H+, proton + 0.00453322 prot_G00174 + 0.00470506 prot_G00728 → Adenosine 5-triphosphate + Pyruvate | chloroplast | 2.7.1.40 | ATws_4_1G39120 and ATws_4_3G31990 | -
ATP:pyruvate,water phosphotransferase | H2O, water + Adenosine 5-triphosphate + Pyruvate + 0.447296 prot_standard → Adenosine 5-monophosphate + Orthophosphate + Phosphoenolpyruvate + 2 H+, proton | chloroplast | 2.7.9.2 | - | -
Pyr kinase | Adenosine 5-diphosphate + Phosphoenolpyruvate + H+, proton + 0.00470506 prot_G00728 + 0.00459929 prot_G01308 → Adenosine 5-triphosphate + Pyruvate | chloroplast | 2.7.1.40 | ATws_4_3G31990 and ATws_4_5G51490 | -
ATP:D-fructose-6-phosphate 1-phosphotransferase | Adenosine 5-triphosphate + H+, proton + D-Fructose 6-phosphate + 0.226403 prot_G00533 → Adenosine 5-diphosphate + Fructose 1,6-bisphosphate | chloroplast | 2.7.1.11 | ATws_4_2G22130 | -
ATP:3-phospho-D-glycerate 1-phosphotransferase (reversible) | Adenosine 5-diphosphate + 3-Phospho-D-glyceroyl phosphate + 0.00435667 prot_G00068 → Adenosine 5-triphosphate + 3-Phosphoglycerate | chloroplast | 2.7.2.3 | ATws_4_1G51910 | -
ATP:D-fructose-6-phosphate 1-phosphotransferase | Adenosine 5-triphosphate + H+, proton + D-Fructose 6-phosphate + 0.226838 prot_G01275 → Adenosine 5-diphosphate + Fructose 1,6-bisphosphate | chloroplast | 2.7.1.11 | ATws_4_5G60030 | -
ATP:3-phospho-D-glycerate 1-phosphotransferase (reversible) | Adenosine 5-diphosphate + 3-Phospho-D-glyceroyl phosphate + 0.00436922 prot_G00864 → Adenosine 5-triphosphate + 3-Phosphoglycerate | chloroplast | 2.7.2.3 | ATws_4_3G21630 | -
ATP:3-phospho-D-glycerate 1-phosphotransferase | Adenosine 5-triphosphate + 3-Phosphoglycerate + 0.135432 prot_G00068 → Adenosine 5-diphosphate + 3-Phospho-D-glyceroyl phosphate | chloroplast | 2.7.2.3 | ATws_4_1G51910 | -
D-glyceraldehyde-3-phosphate:NAD+ oxidoreductase (phosphorylating) (reversible) | Nicotinamide adenine dinucleotide - reduced + H+, proton + 3-Phospho-D-glyceroyl phosphate + 0.14072 prot_G00196 → Orthophosphate + Glyceraldehyde 3-phosphate + Nicotinamide adenine dinucleotide | chloroplast | 1.2.1.12, 1.2.1.59 | ATws_4_1G25140 | -
D-glyceraldehyde-3-phosphate aldose-ketose-isomerase | Glyceraldehyde 3-phosphate + 0.00227774 prot_G00537 → glycerone phosphate | chloroplast | 5.3.1.1 | ATws_4_2G20980 | -
D-glyceraldehyde-3-phosphate aldose-ketose-isomerase (reversible) | glycerone phosphate + 0.00711163 prot_G00537 → Glyceraldehyde 3-phosphate | chloroplast | 5.3.1.1 | ATws_4_2G20980 | -
D-glyceraldehyde-3-phosphate:NAD+ oxidoreductase (phosphorylating) | Orthophosphate + Glyceraldehyde 3-phosphate + Nicotinamide adenine dinucleotide + 0.0862616 prot_G00196 → Nicotinamide adenine dinucleotide - reduced + H+, proton + 3-Phospho-D-glyceroyl phosphate | chloroplast | 1.2.1.12, 1.2.1.59 | ATws_4_1G25140 | -
D-glyceraldehyde-3-phosphate:NAD+ oxidoreductase (phosphorylating) (reversible) | Nicotinamide adenine dinucleotide - reduced + H+, proton + 3-Phospho-D-glyceroyl phosphate + 0.140475 prot_G00263 → Orthophosphate + Glyceraldehyde 3-phosphate + Nicotinamide adenine dinucleotide | chloroplast | 1.2.1.12, 1.2.1.59 | ATws_4_1G71970 | -
D-glyceraldehyde-3-phosphate:NAD+ oxidoreductase (phosphorylating) | Orthophosphate + Glyceraldehyde 3-phosphate + Nicotinamide adenine dinucleotide + 0.0861111 prot_G00263 → Nicotinamide adenine dinucleotide - reduced + H+, proton + 3-Phospho-D-glyceroyl phosphate | chloroplast | 1.2.1.12, 1.2.1.59 | ATws_4_1G71970 | -
D-fructose-1,6-bisphosphate D-glyceraldehyde-3-phosphate-lyase (glycerone-phosphate-forming) (reversible) | 4 H+, proton + glycerone phosphate + Glyceraldehyde 3-phosphate + 1.22417 prot_G00644 → Fructose 1,6-bisphosphate | chloroplast | 4.1.2.13 | ATws_4_2G10410 | -
D-Fructose-1,6-bisphosphate 1-phosphohydrolase | H2O, water + Fructose 1,6-bisphosphate + 4.18033 prot_G00738 → Orthophosphate + 2 H+, proton + D-Fructose 6-phosphate | chloroplast | 3.1.3.11 | ATws_4_3G49320 | -
D-fructose-1,6-bisphosphate D-glyceraldehyde-3-phosphate-lyase (glycerone-phosphate-forming) (reversible) | 4 H+, proton + glycerone phosphate + Glyceraldehyde 3-phosphate + 1.24014 prot_G00436 → Fructose 1,6-bisphosphate | chloroplast | 4.1.2.13 | ATws_4_2G21140 | -
D-fructose-1,6-bisphosphate D-glyceraldehyde-3-phosphate-lyase (glycerone-phosphate-forming) | Fructose 1,6-bisphosphate + 0.151835 prot_G00644 → 4 H+, proton + glycerone phosphate + Glyceraldehyde 3-phosphate | chloroplast | 4.1.2.13 | ATws_4_2G10410 | -
D-fructose-1,6-bisphosphate D-glyceraldehyde-3-phosphate-lyase (glycerone-phosphate-forming) (reversible) | 4 H+, proton + glycerone phosphate + Glyceraldehyde 3-phosphate + 1.24274 prot_G00950 → Fructose 1,6-bisphosphate | chloroplast | 4.1.2.13 | ATws_4_4G46160 | -
D-fructose-1,6-bisphosphate D-glyceraldehyde-3-phosphate-lyase (glycerone-phosphate-forming) | Fructose 1,6-bisphosphate + 0.153816 prot_G00436 → 4 H+, proton + glycerone phosphate + Glyceraldehyde 3-phosphate | chloroplast | 4.1.2.13 | ATws_4_2G21140 | -
D-fructose-1,6-bisphosphate D-glyceraldehyde-3-phosphate-lyase (glycerone-phosphate-forming) | Fructose 1,6-bisphosphate + 0.154139 prot_G00950 → 4 H+, proton + glycerone phosphate + Glyceraldehyde 3-phosphate | chloroplast | 4.1.2.13 | ATws_4_4G46160 | -
ATP:3-phospho-D-glycerate 1-phosphotransferase | Adenosine 5-triphosphate + 3-Phosphoglycerate + 0.135823 prot_G00864 → Adenosine 5-diphosphate + 3-Phospho-D-glyceroyl phosphate | chloroplast | 2.7.2.3 | ATws_4_3G21630 | -
D-phosphoglycerate 2,3-phosphomutase (reversible) | 3-Phosphoglycerate + 0.0163716 prot_G00097 → 2-Phosphoglycerate | chloroplast | 5.4.2.11, 5.4.2.12 | ATws_4_1G30680 | -
2-phospho-D-glycerate hydro-lyase (phosphoenolpyruvate-forming) | 2-Phosphoglycerate + 0.0517645 prot_G00241 → H2O, water + Phosphoenolpyruvate | chloroplast | 4.2.1.11 | ATws_4_1G66760 | -
2-phospho-D-glycerate hydro-lyase (phosphoenolpyruvate-forming) (reversible) | H2O, water + Phosphoenolpyruvate + 0.349452 prot_G00241 → 2-Phosphoglycerate | chloroplast | 4.2.1.11 | ATws_4_1G66760 | -
D-phosphoglycerate 2,3-phosphomutase | 2-Phosphoglycerate + 0.00271155 prot_G00097 → 3-Phosphoglycerate | chloroplast | 5.4.2.11, 5.4.2.12 | ATws_4_1G30680 | -
D-phosphoglycerate 2,3-phosphomutase (reversible) | 3-Phosphoglycerate + 0.016358 prot_G00133 → 2-Phosphoglycerate | chloroplast | 5.4.2.11, 5.4.2.12 | ATws_4_1G70580 | -
D-phosphoglycerate 2,3-phosphomutase | 2-Phosphoglycerate + 0.00270929 prot_G00133 → 3-Phosphoglycerate | chloroplast | 5.4.2.11, 5.4.2.12 | ATws_4_1G70580 | -